Galactose metabolism in Flavobacterium branchiophilum FL-15
Subsystem of KBase model GCF_000253275.1, a genome-scale metabolic model of Flavobacterium branchiophilum FL-15. It holds 8 reactions and 6 genes.
The model file names no subsystems; reactions are grouped by the subsystem or pathway that their identifiers have in BiGG, VMH, KEGG or MetaCyc, so a group may be only a fragment of its pathway.

reaction | equation | compartment | EC | gene rule | PMID
ATP:D-tagatose-6-phosphate 1-phosphotransferase | ATP + D-Tagatose 6-phosphate ⇌ ADP + H+ + D-Tagatose 1,6-biphosphate | cytosol | 2.7.1.11, 2.7.1.144, 2.7.1.56 | FBFL15_RS08875 | -
UDPglucose 4-epimerase | UDP-glucose ⇌ UDP-galactose | cytosol | 5.1.3.2 | FBFL15_RS12565 and FBFL15_RS02215 | -
a-galactosidase (stachyose) | H2O + Stachyose → Galactose + Melitose | cytosol | 3.2.1.22 | FBFL15_RS12265 | -
melibiose galactohydrolase | H2O + Melibiose ⇌ D-Glucose + Galactose | cytosol | 3.2.1.22 | FBFL15_RS12265 | -
Raffinose galactohydrolase | H2O + Melitose → Sucrose + Galactose | cytosol | 3.2.1.22 | FBFL15_RS12265 | -
sucrose glucohydrolase | H2O + Sucrose → D-Glucose + D-Fructose | cytosol | 3.2.1.10, 3.2.1.20, 3.2.1.48 | FBFL15_RS13230 | -
Raffinose fructohydrolase | H2O + Melitose → D-Fructose + Melibiose | cytosol | 3.2.1.26 | FBFL15_RS12165 | -
rxn03838 | H2O + Manninotriose → Galactose + Melibiose | cytosol | 3.2.1.22 | FBFL15_RS12265 | -